Pathway: beta-Lactam resistance - Enterococcus faecalis OG1RF
KEGG pathway efi01501
Organism: Enterococcus faecalis OG1RF (Prokaryotes > Bacteria > Bacilli > Enterococcus)
Projected from a reference pathway through KEGG orthologs, so not all of it need apply to this organism.
Class: Human Diseases > Drug resistance: antimicrobial

[Interactions and regulation (reference wiring, genes placed by orthology)]
  beta-Lactam antibiotics inhibits pbp1A, pbp1B, pbp2A, penA and pbpC.
  beta-Lactam antibiotics indirectly activates oppA group (oppA, traC, oppA2, t0, traC2, oppB, oppC, oppD, oppF, OG1RF_10057 [oppA], OG1RF_10540 [oppA], OG1RF_11229 [oppA], OG1RF_12350 [oppA]).

[Genes]
  OG1RF_10057: oligopeptide ABC superfamily ATP binding cassette transporter, binding protein [K15580]
  OG1RF_10540: oligopeptide ABC superfamily ATP binding cassette transporter, binding protein [K15580]
  oppA (OG1RF_10634): oligopeptide ABC superfamily ATP binding cassette transporter, binding protein [K15580]
  traC (OG1RF_10841): oligopeptide ABC superfamily ATP binding cassette transporter, binding protein [K15580]
  OG1RF_11229: oligopeptide ABC superfamily ATP binding cassette transporter, binding protein [K15580]
  oppA2 (OG1RF_11502): oligopeptide ABC superfamily ATP binding cassette transporter, binding protein [K15580]
  t0 (OG1RF_12089): oligopeptide ABC superfamily ATP binding cassette transporter, binding protein [K15580]
  traC2 (OG1RF_12311): peptide ABC superfamily ATP binding cassette transporter, binding protein [K15580]
  OG1RF_12350: oligopeptide ABC superfamily ATP binding cassette transporter, binding protein [K15580]
  oppB (OG1RF_10636): oligopeptide ABC superfamily ATP binding cassette transporter, membrane protein [K15581]
  oppC (OG1RF_10637): oligopeptide ABC superfamily ATP binding cassette transporter, membrane protein [K15582]
  oppD (OG1RF_10638): ABC superfamily ATP binding cassette transporter, ABC protein [K15583]
  oppF (OG1RF_10639): ABC superfamily ATP binding cassette transporter, ABC protein [K10823]
  OG1RF_11907: penicillin-binding protein 4 [K18149]
  pbp1A (OG1RF_10925): penicillin-binding protein 1A [K05366; EC 2.4.99.28, 3.4.16.4]
  pbp1B (OG1RF_11450): penicillin-binding protein 1B [K03693]
  pbp2A (OG1RF_10417): penicillin-binding protein 2A [K12555; EC 2.4.99.28, 3.4.16.4]
  penA (OG1RF_12158): penicillin-binding protein 2B [K00687]
  pbpC (OG1RF_10724): penicillin-binding protein C [K12556]
